One subsystem of AGORA2 uncultured Blautia sp ERR1022472, a genome-scale metabolic model of uncultured Blautia sp ERR1022472, version 2.01: 10 reactions and 11 genes.

1. 3,4-Dihydroxy-2-butanone-4-phosphate synthase, EC 4.1.99.12
   D-ribulose 5-phosphate(2-) → 3,4-dihydroxy-2-butanone 4-phosphate + Formate + H+  (cytosol)
   Genes: uncultured_Blautia_sp_ERR1022472.RAST.CDS.3269
   MetaNetX MNXR26412

2. riboflavin synthase, EC 2.5.1.9
   4-(1-D-Ribitylamino)-5-aminouracil + 3,4-dihydroxy-2-butanone 4-phosphate → 6,7-Dimethyl-8-(1-D-ribityl)lumazine + 2 H2O + phosphate  (cytosol)
   Genes: uncultured_Blautia_sp_ERR1022472.RAST.CDS.3268
   MetaNetX MNXR82301

3. riboflavin synthase, EC 2.5.1.9
   2 6,7-Dimethyl-8-(1-D-ribityl)lumazine → 4-(1-D-Ribitylamino)-5-aminouracil + Riboflavin  (cytosol)
   Genes: uncultured_Blautia_sp_ERR1022472.RAST.CDS.3270
   MetaNetX MNXR84099

4. Riboflavin Kinase, EC 2.7.1.26
   ATP + Riboflavin → ADP + FMN + H+  (cytosol)
   Genes: uncultured_Blautia_sp_ERR1022472.RAST.CDS.2329
   KEGG R00549; MetaNetX MNXR103429

5. FMN Adenylyltransferase, EC 2.7.7.2
   ATP + FMN + H+ → FAD + Diphosphate  (cytosol)
   Genes: uncultured_Blautia_sp_ERR1022472.RAST.CDS.2329
   Rhea 17240; KEGG R00161; MetaNetX MNXR95501

6. GTP cyclohydrolase II, EC 3.5.4.25
   GTP + 3 H2O → 2,5-Diamino-6-hydroxy-4-(5-phosphoribosylamino)-pyrimidine + Formate + 2 H+ + Diphosphate  (cytosol)
   Genes: uncultured_Blautia_sp_ERR1022472.RAST.CDS.3269
   MetaNetX MNXR2835

7. diaminohydroxyphosphoribosylaminopyrimidine deaminase, EC 3.5.4.26
   2,5-Diamino-6-hydroxy-4-(5-phosphoribosylamino)-pyrimidine + H2O + H+ → 5-Amino-6-(5-phosphoribosylamino)uracil + Ammonium  (cytosol)
   Genes: uncultured_Blautia_sp_ERR1022472.RAST.CDS.3271
   MetaNetX MNXR82287

8. 5-amino-6-(5-phosphoribosylamino)uracil reductase, EC 1.1.1.193
   5-Amino-6-(5-phosphoribosylamino)uracil + H+ + NADPH → 5-Amino-6-(5-phosphoribitylamino)uracil + NADP+  (cytosol)
   Genes: uncultured_Blautia_sp_ERR1022472.RAST.CDS.3271
   MetaNetX MNXR745

9. GTP diphosphokinase, EC 2.7.6.5
   ATP + GTP → AMP + Guanosine 3-diphosphate 5-triphosphate + H+  (cytosol)
   Genes: uncultured_Blautia_sp_ERR1022472.RAST.CDS.1172 or uncultured_Blautia_sp_ERR1022472.RAST.CDS.2532 or (uncultured_Blautia_sp_ERR1022472.RAST.CDS.262 or uncultured_Blautia_sp_ERR1022472.RAST.CDS.1062 or uncultured_Blautia_sp_ERR1022472.RAST.CDS.1775)
   MetaNetX MNXR69192

10. 5-Nucleotidase (dTMP), EC 3.1.3.35, 3.1.3.5, 3.1.3.89
   H2O + NMN → phosphate + N-Ribosylnicotinamide  (cytosol)
   Genes: uncultured_Blautia_sp_ERR1022472.RAST.CDS.1659
   MetaNetX MNXR15016

Subsystem: Vitamin B2 metabolism